One subsystem of bsubtilis (hollowjellyfish0405/GEM-Analysis-gapseq-AlphaGEM-Zebrafish), a genome-scale metabolic model of an organism or community that the file does not name: 17 reactions and 5 genes.

- ATP + 2'-Deoxy-5-hydroxymethylcytidine-5'-diphosphate <-> ADP + 2'-Deoxy-5-hydroxymethylcytidine-5'-triphosphate in the cytosol. ATP:2'-deoxy-5-hydroxymethylcytidine-5'-diphosphate phosphotransferase (EC 2.7.4.6), encoded by sp_P31103_P31103. KEGG R00139; MetaNetX MNXR106405.
- ATP + UDP <-> ADP + UTP in the cytosol. ATP:UDP phosphotransferase (EC 2.7.4.6), encoded by sp_P31103_P31103. KEGG R00156; MetaNetX MNXR101935.
- ATP + GDP <-> ADP + GTP in the cytosol. ATP:GDP phosphotransferase (EC 2.7.4.6), encoded by sp_P31103_P31103. KEGG R00330; MetaNetX MNXR96119.
- ATP + NDP <-> ADP + NTP in the cytosol. ATP:nucleoside-diphosphate phosphotransferase (EC 2.7.4.6), encoded by sp_P31103_P31103. KEGG R00331; MetaNetX MNXR106478.
- ATP + CDP <-> ADP + CTP in the cytosol. ATP:CDP phosphotransferase (EC 2.7.4.6), encoded by sp_P31103_P31103. KEGG R00570; MetaNetX MNXR101936.
- ATP + IDP <-> ADP + ITP in the cytosol. ATP:IDP phosphotransferase (EC 2.7.4.6), encoded by sp_P31103_P31103. KEGG R00722; MetaNetX MNXR101941.
- ATP + dTDP <-> ADP + TTP in the cytosol. ATP:dTDP phosphotransferase (EC 2.7.4.6), encoded by sp_P31103_P31103. KEGG R02093; MetaNetX MNXR101937.
- ATP + dIDP <-> ADP + dITP in the cytosol. ATP:dIDP phosphotransferase (EC 2.7.4.6), encoded by sp_P31103_P31103. KEGG R03530; MetaNetX MNXR101934.
- ATP + dADP <-> ADP + dATP in the cytosol. ATP:dADP phosphotransferase (EC 2.7.4.6), encoded by sp_P31103_P31103. KEGG R01137; MetaNetX MNXR101940.
- ATP + dGDP <-> ADP + dGTP in the cytosol. ATP:dGDP phosphotransferase (EC 2.7.4.6), encoded by sp_P31103_P31103. KEGG R01857; MetaNetX MNXR96118.
- ATP + dCDP <-> ADP + dCTP in the cytosol. ATP:dCDP phosphotransferase (EC 2.7.4.6), encoded by sp_P31103_P31103. KEGG R02326; MetaNetX MNXR101939.
- ATP + dUDP <-> ADP + dUTP in the cytosol. ATP:dUDP phosphotransferase (EC 2.7.4.6), encoded by sp_P31103_P31103. KEGG R02331; MetaNetX MNXR101938.
- ADP + trdrd -> H2O + dADP + trdox in the cytosol. 2'-Deoxyadenosine 5'-diphosphate:oxidized-thioredoxin 2'-oxidoreductase (EC 1.17.4.1), encoded by (sp_O30601_O30601 or sp_P50621_P50621) and (sp_O31875_O31875 or sp_P50620_P50620). KEGG R02017; MetaNetX MNXR104060.
- H2O + trdox + 2'-Deoxyribonucleoside diphosphate <-> trdrd + Ribonucleoside diphosphate in the cytosol. 2'-Deoxyribonucleoside diphosphate:oxidized-thioredoxin 2'-oxidoreductase (EC 1.17.4.1), encoded by (sp_O30601_O30601 or sp_P50621_P50621) and (sp_O31875_O31875 or sp_P50620_P50620). KEGG R04294; MetaNetX MNXR108790.
- GDP + trdrd -> H2O + dGDP + trdox in the cytosol. 2'-Deoxyguanosine 5'-diphosphate:oxidized-thioredoxin 2'-oxidoreductase (EC 1.17.4.1), encoded by (sp_O30601_O30601 or sp_P50621_P50621) and (sp_O31875_O31875 or sp_P50620_P50620). KEGG R02019; MetaNetX MNXR104062.
- UDP + trdrd -> H2O + dUDP + trdox in the cytosol. 2'-Deoxyuridine 5'-diphosphate:oxidized-thioredoxin 2'-oxidoreductase (EC 1.17.4.1), encoded by (sp_O30601_O30601 or sp_P50621_P50621) and (sp_O31875_O31875 or sp_P50620_P50620). KEGG R02018; MetaNetX MNXR104066.
- CDP + trdrd -> H2O + dCDP + trdox in the cytosol. 2'-Deoxycytidine diphosphate:oxidized-thioredoxin 2'-oxidoreductase (EC 1.17.4.1), encoded by (sp_O30601_O30601 or sp_P50621_P50621) and (sp_O31875_O31875 or sp_P50620_P50620). KEGG R02024; MetaNetX MNXR104064.

Genes: sp_P31103_P31103, sp_O30601_O30601, sp_P50621_P50621, sp_O31875_O31875, sp_P50620_P50620

Subsystem: adenosine deoxyribonucleotides de novo biosynthesis II